sucrose degradation IV (sucrose phosphorylase) in an organism or community that the file does not name
Subsystem of output_orthofinder_from_IAI1 (PaulineGHG/aucomana), a genome-scale metabolic model of an organism or community that the file does not name. It holds 3 reactions and 3 genes.

- β-D-fructofuranose + ATP => H+ + β-D-fructofuranose 6-phosphate + ADP in the cytosol. manno(fructo)kinase, encoded by EC042_0427.
- D-glucopyranose 6-phosphate <=> β-D-fructofuranose 6-phosphate in the cytosol. glucosephosphate isomerase, encoded by EC042_4395.
- α-D-glucopyranose 1-phosphate <=> D-glucopyranose 6-phosphate in the cytosol. phosphoglucomutase, encoded by EC042_0716.